Nucleotide salvage pathway in Streptococcus criceti
Subsystem of Streptococcus_criceti_MAG_02_testmultiplegenomes (TheMEMOLab/SalmonMicrobialGenomeAtlas_SMGA), a genome-scale metabolic model of Streptococcus criceti. It holds 4 reactions and 4 genes.

reaction | equation | compartment | EC | gene rule | PMID
ADPT: Adenine Phosphoribosyltransferase | Adenine + 5-Phospho-alpha-D-ribose 1-diphosphate => AMP + Diphosphate | cytosol | 2.4.2.7, 2.4.2.8 | Streptococcus_criceti_MAG_02__testmultiplegenomes.RAST.CDS.377 | -
GUAPRT: Guanine Phosphoribosyltransferase | Guanine + 5-Phospho-alpha-D-ribose 1-diphosphate => GMP + Diphosphate | cytosol | 2.4.2.22, 2.4.2.7, 2.4.2.8 | Streptococcus_criceti_MAG_02__testmultiplegenomes.RAST.CDS.3105 | -
HXPRT: Hypoxanthine Phosphoribosyltransferase (Hypoxanthine) | Hypoxanthine + 5-Phospho-alpha-D-ribose 1-diphosphate => IMP + Diphosphate | cytosol | 2.4.2.8 | Streptococcus_criceti_MAG_02__testmultiplegenomes.RAST.CDS.3105 | -
UPPRT: uracil phosphoribosyltransferase | 5-Phospho-alpha-D-ribose 1-diphosphate + uracil => Diphosphate + UMP | cytosol | 2.4.2.9 | Streptococcus_criceti_MAG_02__testmultiplegenomes.RAST.CDS.2841 and Streptococcus_criceti_MAG_02__testmultiplegenomes.RAST.CDS.2346 | -

Genes: Streptococcus_criceti_MAG_02__testmultiplegenomes.RAST.CDS.377, Streptococcus_criceti_MAG_02__testmultiplegenomes.RAST.CDS.3105, Streptococcus_criceti_MAG_02__testmultiplegenomes.RAST.CDS.2841, Streptococcus_criceti_MAG_02__testmultiplegenomes.RAST.CDS.2346